Unassigned in Escherichia coli str. K-12 substr. MG1655
Subsystem of edd-s34l373t13-poxB-2N (JBEI/edd), a genome-scale metabolic model of Escherichia coli str. K-12 substr. MG1655. It holds 27 reactions and 34 genes.

reaction | equation | compartment | EC | gene rule | PMID
ACONIs: aconitate isomerase (spontaneous) | trans-Aconitate <-> cis-Aconitate | cytoplasm | 5.3.3.7 | none (spontaneous) | -
ACONMT: Trans-aconitate methyltransferase | trans-Aconitate + S-Adenosyl-L-methionine -> E-3-carboxy-2-pentenedioate 6-methyl ester + S-Adenosyl-L-homocysteine | cytoplasm | 2.1.1.144 | tam | -
ALPATE160pp: apolipoprotein N-acyltransferase (phosphatidylethanolamine, periplasm) | applipoprotein + phosphatidylethanolamine (dihexadecanoyl, n-C16:0) -> 2-Acyl-sn-glycero-3-phosphoethanolamine (n-C16:0) + lipoprotein | periplasm | - | lnt and lpp | -
ALPATG160pp: apolipoprotein N-acyltransferase (phosphatidylglycerol, periplasm) | applipoprotein + Phosphatidylglycerol (dihexadecanoyl, n-C16:0) -> 2-Acyl-sn-glycero-3-phosphoglycerol (n-C16:0) + lipoprotein | periplasm | - | lnt and lpp | -
ATPM: ATP maintenance requirement | ATP + H2O -> ADP + H+ + Phosphate | cytoplasm | 3.6.1.15, 3.6.1.3, 3.6.1.5 | - | -
CAT: catalase | 2 Hydrogen peroxide -> 2 H2O + O2 | cytoplasm | 1.11.1.6 | katE or katG | - Closed in the default model.
CBMKr: Carbamate kinase | ATP + CO2 + Ammonium <-> ADP + Carbamoyl phosphate + 2 H+ | cytoplasm | 2.7.2.2 | ybcF or yahI or yqeA | -
CHOLD: choline dehydrogenase | Choline + NAD+ -> Betaine aldehyde + H+ + NADH | cytoplasm | 1.1.99.1 | betA | -
BETALDHx: betaine-aldehyde dehydrogenase | Betaine aldehyde + H2O + NAD+ -> Glycine betaine + 2 H+ + NADH | cytoplasm | 1.2.1.8 | betB | -
BETALDHy: betaine-aldehyde dehydrogenase | Betaine aldehyde + H2O + NADP+ -> Glycine betaine + 2 H+ + NADPH | cytoplasm | 1.2.1.8 | betB | -
CYANST: Cyanide sulfurtransferase | Hydrogen cyanide + Thiosulfate -> H+ + Sulfite + Thiocyanate | cytoplasm | 2.8.1.1 | glpE | -
DSBAO1: DsbA protein reoxidation reaction (aerobic) | Ubiquinone-8 [cytoplasm] + periplasmic protein disulfide isomerase I (reduced) [periplasm] -> Ubiquinol-8 [cytoplasm] + periplasmic protein disulfide isomerase I (oxidized) [periplasm] | several | - | dsbA and dsbB | -
DSBAO2: DsbA protein reoxidation reaction (anaerobic) | Menaquinone 8 [cytoplasm] + periplasmic protein disulfide isomerase I (reduced) [periplasm] -> Menaquinol 8 [cytoplasm] + periplasmic protein disulfide isomerase I (oxidized) [periplasm] | several | - | dsbA and dsbB | -
DSBCGT: DsbC:glutathione thiotransferase | protein disulfide isomerase II (oxidized) + 2 Reduced glutathione -> protein disulfide isomerase II (reduced) + Oxidized glutathione | periplasm | - | dsbC | -
DSBDR: DsbD reductase | fused thiol:disulfide interchange protein (oxidized) + Reduced thioredoxin -> fused thiol:disulfide interchange protein (reduced) + Oxidized thioredoxin | cytoplasm | - | (dsbD and trxC) or (dsbD and trxA) | -
DSBGGT: DsbG:glutathione thiotransferase | periplasmic disulfide isomerase/thiol-disulphide oxidase (oxidized) + 2 Reduced glutathione -> periplasmic disulfide isomerase/thiol-disulphide oxidase (reduced) + Oxidized glutathione | periplasm | - | dsbG | -
FLDR2: flavodoxin reductase (NADPH) | 2 flavodoxin semi oxidized + NADPH -> 2 Flavodoxin reduced + H+ + NADP+ | cytoplasm | - | (fldA and fpr) or (fldB and fpr) | -
GRXR: glutaredoxin reductase | glutaredoxin (oxidized) + 2 Reduced glutathione -> glutaredoxin (reduced) + Oxidized glutathione | cytoplasm | 1.8.4.2 | grxB or grxC or grxD or grxA | -
GTHPi: glutathione peridoxase | 2 Reduced glutathione + Hydrogen peroxide -> Oxidized glutathione + 2 H2O | cytoplasm | 1.11.1.9 | btuE | -
HCO3E: HCO3 equilibration reaction | CO2 + H2O <-> H+ + Bicarbonate | cytoplasm | 4.2.1.1 | can or cynT | -
OXAMTC: oxamate transcarbamoylase | Oxalureate + Phosphate -> Carbamoyl phosphate + Oxamate | cytoplasm | 2.1.3.5 | - | -
PPTHpp: Phosphonate hydrogenase (periplasm) | H2O + Phosphonate -> H2 + Phosphate | periplasm | - | phoA | -
SELNPS: Selenophosphate synthase | ATP + H2O + Selenide -> AMP + Phosphate + Selenophosphate | cytoplasm | 2.7.9.3 | selD | -
SPODM: superoxide dismutase | 2 H+ + 2 Superoxide anion -> Hydrogen peroxide + O2 | cytoplasm | 1.15.1.1 | sodA or sodB | - Closed in the default model.
SPODMpp: superoxide dismutase | 2 H+ + 2 Superoxide anion -> Hydrogen peroxide + O2 | periplasm | 1.15.1.1 | sodC | - Closed in the default model.
THIORDXi: hydrogen peroxide reductase (thioredoxin) | Hydrogen peroxide + Reduced thioredoxin -> 2 H2O + Oxidized thioredoxin | cytoplasm | 1.11.1.15, 1.11.1.16 | (bcp and trxA) or (bcp and trxC) or btuE | -
URIC: uricase | 2 H2O + O2 + Urate -> Allantoin + CO2 + Hydrogen peroxide | cytoplasm | 1.7.3.3 | - | -